Path2Models BMID000000141996: Toluene degradation
Organism: Shewanella baltica (strain OS223)
4 reactions and 8 genes.
The model assigns no subsystems; reactions are grouped by the KEGG pathway of their KEGG reaction, so a group may be only a fragment of its pathway. Arrows are two-way because the pipeline did not curate directions.

1. dienelactone hydrolase, EC 3.1.1.45
   H2O + 3-Chloro-2-methyldienelactone <=> H(+) + 3-chloro-2-methyl-maleylacetate  (intracellular)
   Genes: Sbal223_0985 or Sbal223_3435

2. dienelactone hydrolase, EC 3.1.1.-, 3.1.1.45
   H2O + 2-chloro-5-methyl-dienelactone <=> H(+) + 2-chloro-5-methyl-maleylacetate  (intracellular)
   Genes: Sbal223_0985 or Sbal223_3435

3. Toluene,NADPH:oxogen oxidoreductase (3-hydroxylating), EC 1.14.13.-
   H2O + 3-phenylphenol + NADP(+) <=> H(+) + dioxygen + NADPH + toluene  (intracellular)
   Genes: Sbal223_2541

4. R05599, EC 4.2.1.-
   H2O + (E)-2-benzylidenesuccinyl-CoA(5-) <=> 2-carboxymethyl-3-hydroxyphenylpropionyl-CoA  (intracellular)
   Genes: MetaCyc_GJ6Y_820_MONOMER or MetaCyc_GJ6Y_1571_MONOMER or MetaCyc_GJ6Y_2954_MONOMER or MetaCyc_GJ6Y_2955_MONOMER or MetaCyc_GJ6Y_3850_MONOMER